One subsystem of SRR9220721.asm1 (Gibbons-Lab/2021_microbiome_course_data), a genome-scale metabolic model of an organism or community that the file does not name: 7 reactions and 5 genes.
The model file names no subsystems; reactions are grouped by the subsystem or pathway that their identifiers have in BiGG, VMH, KEGG or MetaCyc, so a group may be only a fragment of its pathway.

reaction | equation | compartment | EC | gene rule | PMID
Dihydrodipicolinate reductase (NADH) reversible | 2,3-Dihydrodipicolinate + H+ + Nicotinamide adenine dinucleotide - reduced → Nicotinamide adenine dinucleotide + 2,3,4,5-Tetrahydrodipicolinate | cytosol | 1.3.1.26 | k141_186_147 | -
L-2,3,4,5-tetrahydrodipicolinate N2-acetyltransferase | Acetyl-CoA + H2O + 2,3,4,5-Tetrahydrodipicolinate ⇌ Coenzyme A + N-Acetyl-L-2-amino-6-oxopimelate | cytosol | 2.3.1.-, 2.3.1.89 | k141_120_61 | -
E N-acetyl-L,L-diaminopimelate aminotransferase | L-Glutamate + N-Acetyl-L-2-amino-6-oxopimelate ⇌ 2-Oxoglutarate + N6-Acetyl-LL-2,6-diaminoheptanedioate | cytosol | 2.6.1.- | k141_43_192 | -
AACT | Acetyl-CoA + 2-Oxoglutarate + H2O + 2 H+ ⇌ Coenzyme A + 2 Hydroxybutane 1 2 4 tricarboxylate C7H7O7 | cytosol | - | k141_186_191 | -
HCITI | 2 Hydroxybutane 1 2 4 tricarboxylate C7H7O7 ⇌ Homoisocitrate C7H7O7 | cytosol | - | - | -
HICITD | Homoisocitrate C7H7O7 + Nicotinamide adenine dinucleotide ⇌ 2 Oxoadipate + CO2 + 3 H+ + Nicotinamide adenine dinucleotide - reduced | cytosol | - | k141_186_191 | -
N-acetyl-L,L-diaminopimelate deacetylase | H2O + N6-Acetyl-LL-2,6-diaminoheptanedioate ⇌ LL-2,6-Diaminoheptanedioate + Acetate | cytosol | 3.5.1.47 | k141_28_75 | -

Subsystem: Lysine biosynthesis